Phycisphaera-mikurensis (paromita98/RECONSTRUCTION-OF-GENOME-SCALE-METABOLIC-MODEL): 3,5-dichlorocatechol degradation
Organism: Phycisphaera mikurensis
3 reactions and 1 gene.

- H+ + NADH + Maleylacetate → NAD + 3-Oxoadipate in the cytosol. 3-oxoadipate:NAD+ oxidoreductase (EC 1.3.1.32), encoded by NC_017080_1_3040676_3042100.
- H+ + NADPH + Maleylacetate → NADP + 3-Oxoadipate in the cytosol. 3-oxoadipate:NADP+ oxidoreductase (EC 1.3.1.32), encoded by NC_017080_1_3040676_3042100.
- H+ + NADH + 5-Methylmaleylacetate → NAD + 2-Methyl-3-oxoadipate in the cytosol. maleylacetate reductase (EC 1.3.1.32), encoded by NC_017080_1_3040676_3042100.